Tyrosine metabolism in Klebsiella pneumoniae 361 1301
Subsystem of AGORA2 Klebsiella pneumoniae 361 1301, a genome-scale metabolic model of Klebsiella pneumoniae 361 1301, version 2.01. It holds 20 reactions and 50 genes.
Reactions are grouped by the subsystem they have in other AGORA2 strains.

1. 3, 4-Dihydroxyphenylethyleneglycol:NAD+ Oxidoreductase, EC 1.1.1.1
   3,4-Dihydroxymandelaldehyde + H+ + NADH ⇌ 3,4-Dihydroxyphenylethyleneglycol + NAD+  (cytoplasm)
   Genes: J050_RS21225 or WP_002901258.1 or J050_RS04915 or J050_RS08600 or J050_RS20280 or WP_004151585.1 or WP_002901714.1 or WP_002886990.1 or J050_RS17145 or WP_002904422.1 or WP_004151164.1 or J050_RS0126435 or J050_RS08255 or WP_004151427.1
   Rhea 31150; KEGG R04880; MetaNetX MNXR94833

2. 3-Hydroxyphenylacetate,NADH:oxygen oxidoreductase (3-hydroxylating), EC 1.14.13.3
   3-Hydroxyphenylacetate + H+ + NADH + O2 → (3,4-dihydroxyphenyl)acetate + H2O + NAD+  (cytoplasm)
   Genes: J050_RS22295 or WP_002887467.1
   MetaNetX MNXR15304

3. 3,4-dihydroxyphenylacetate 2,3-dioxygenase, EC 1.13.11.15
   (3,4-dihydroxyphenyl)acetate + O2 → 5-Carboxymethyl-2-hydroxymuconate semialdehyde + H+  (cytoplasm)
   Genes: J050_RS22325 or WP_002887492.1 or J050_RS22325 or WP_002887492.1
   MetaNetX MNXR56777

4. 4 carboxy 2 hydroxymuconate 6 semialdehyde dehydrogenase, EC 1.1.1.312
   5-Carboxymethyl-2-hydroxymuconate semialdehyde + H2O + NAD+ → 5-Carboxymethyl-2-hydroxymuconate + 2 H+ + NADH  (cytoplasm)
   Genes: WP_002887494.1 or J050_RS22330
   MetaNetX MNXR56603

5. 5 carboxymethyl 2 hydroxymuconate delta isomerase, EC 5.3.3.10
   5-Carboxymethyl-2-hydroxymuconate ⇌ 5-Carboxy-2-oxohept-3-enedioate  (cytoplasm)
   Genes: J050_RS22320
   MetaNetX MNXR81415

6. 5 carboxy 2 oxohept 3 enedioate decarboxylation, EC 4.1.1.68
   5-Carboxy-2-oxohept-3-enedioate + H+ → 2-Hydroxyhepta-2-4-dienedioate + CO2  (cytoplasm)
   Genes: J050_RS22340 or J050_RS22335
   MetaNetX MNXR85217

7. 2-hydroxyhepta-2,4-diene-1,7-dioate isomerase, EC 4.1.1.68
   2-Hydroxyhepta-2-4-dienedioate ⇌ 2-Oxohept-3-ene-1,7-dioate  (cytoplasm)
   Genes: WP_002887500.1 or J050_RS22340 or WP_002887498.1 or J050_RS22335
   MetaNetX MNXR85184

8. 2-oxo-hept-3-ene-1,7-dioate hydratase, EC 4.2.1.-
   2-Oxohept-3-ene-1,7-dioate + H2O → 2,4-Dihydroxyhept-2-enedioate  (cytoplasm)
   Genes: J050_RS22315 or WP_002887487.1
   MetaNetX MNXR83522

9. 2,4-dihydroxyhept-2-ene-1,7-dioic acid aldolase, EC 4.1.2.52
   2,4-Dihydroxyhept-2-enedioate → Pyruvate + Succinic semialdehyde  (cytoplasm)
   Genes: J050_RS22310
   MetaNetX MNXR59271

10. Dopachrome Tautomerase, EC 5.3.3.12
   L-dopachromate ⇌ 5,6-dihydroxyindole-2-carboxylate  (cytoplasm)
   Genes: J050_RS08915
   MetaNetX MNXR97199

11. 3-Maleylpyruvate cis-trans-isomerase
   Maleylpyruvate ⇌ 3-Fumarylpyruvate  (cytoplasm)
   Genes: WP_002920140.1 or WP_002891856.1

12. prephenate dehydrogenase, EC 1.3.1.12
   NAD+ + Prephenate → 3-(4-hydroxyphenyl)pyruvate + CO2 + NADH  (cytoplasm)
   Genes: J050_RS22785
   MetaNetX MNXR4402

13. 4-Hydroxyphenylpyruvate:Oxygen Oxidoreductase, EC 1.13.11.27
   3-(4-hydroxyphenyl)pyruvate + O2 → CO2 + homogentisate  (cytoplasm)
   Genes: WP_004151843.1 or J050_RS12650 or WP_004151843.1 or J050_RS12650
   Rhea 16192; KEGG R02521; MetaNetX MNXR94843

14. 4-Hydroxyphenylpyruvate:oxygen oxidoreductase (decarboxylating)
   2 3-(4-hydroxyphenyl)pyruvate + O2 → 2 4-hydroxyphenylacetate + 2 CO2  (cytoplasm)
   Genes: WP_002896406.1

15. 4-hydroxyphenylacetate,nadh[c]:oxygen oxidoreductase (3-hydroxylating), EC 1.14.13.3
   4-hydroxyphenylacetate + H+ + NADH + O2 → (3,4-dihydroxyphenyl)acetate + H2O + NAD+  (cytoplasm)
   Genes: J050_RS22295 or WP_002887467.1
   MetaNetX MNXR72011

16. Tyrosine Transaminase, EC 2.6.1.1, 2.6.1.5, 2.6.1.57, 2.6.1.9
   2-Oxoglutarate + L-tyrosine ⇌ 3-(4-hydroxyphenyl)pyruvate + L-glutamate  (cytoplasm)
   Genes: J050_RS09330 or J050_RS10300 or J050_RS06835 or J050_RS06830 or J050_RS24315 or J050_RS24335 or J050_RS04075 or (unknown gene and (WP_002912220.1 or J050_RS20060))
   KEGG R00734; MetaNetX MNXR105000

17. PrephenateNADP+ oxidoreductase(decarboxylating), EC 1.3.1.13
   NADP+ + Prephenate → 3-(4-hydroxyphenyl)pyruvate + CO2 + NADPH  (cytoplasm)
   Genes: J050_RS22785
   MetaNetX MNXR4403

18. ATP:[protein]-L-tyrosine O-phosphotransferase (receptor-type)
   ATP + H+ + Protein tyrosine ⇌ Protein Tyrosine Phosphate + ADP  (cytoplasm)
   Genes: WP_002917727.1 or WP_002906026.1 or WP_004141189.1 or WP_002888340.1

19. Catechol O-Methyltransferase, EC 2.1.1.6
   S-Adenosyl-L-methionine + Tyramine → N-methyltyraminium + S-Adenosyl-L-homocysteine + H+  (cytoplasm)
   Genes: J050_RS10985
   MetaNetX MNXR7608

20. Tyramine:Oxygen Oxidoreductase (Deaminating) (Flavin-Containing) (Cytosol), EC 1.4.3.21, 1.4.3.4, 1.4.9.2, 1.4.99.4
   H2O + O2 + Tyramine → (4-hydroxyphenyl)acetaldehyde + Hydrogen peroxide + Ammonium  (cytoplasm)
   Genes: J050_RS24465
   KEGG R02382; MetaNetX MNXR104996

Genes: J050_RS21225, WP_002901258.1, J050_RS04915, J050_RS08600, J050_RS20280, WP_004151585.1, WP_002901714.1, WP_002886990.1, J050_RS17145, WP_002904422.1, WP_004151164.1, J050_RS0126435, J050_RS08255, WP_004151427.1, WP_004151843.1, J050_RS12650, WP_002896406.1, J050_RS22295, WP_002887467.1, WP_002887494.1, J050_RS22330, J050_RS22340, J050_RS22335, J050_RS22320, J050_RS08915, J050_RS22310, J050_RS22325, WP_002887492.1, WP_002887500.1, WP_002887498.1, WP_002920140.1, WP_002891856.1, J050_RS22315, WP_002887487.1, J050_RS22785, WP_002917727.1, WP_002906026.1, WP_004141189.1, WP_002888340.1, J050_RS10985, J050_RS24465, J050_RS09330, J050_RS10300, J050_RS06835, J050_RS06830, J050_RS24315, J050_RS24335, J050_RS04075, WP_002912220.1, J050_RS20060